# Xylene degradation - Mycobacterium canettii CIPT 140010059
KEGG pathway mce00622
Organism: Mycobacterium canettii CIPT 140010059 (Prokaryotes > Bacteria > Actinomycetota > Mycobacterium)
Genes are placed on KEGG's reference pathway by orthology. The organism may not use every step.
Only part of this genome's gene assignments is listed here.
Class: Metabolism > Xenobiotics biodegradation and metabolism

[Reactions]
  2-Hydroxy-2,4-pentadienoate => 4-Hydroxy-2-oxopentanoate. 2-Hydroxy-2,4-pentadienoate + H2O <=> 4-Hydroxy-2-oxopentanoate (R02601, EC 4.2.1.80). Catalysed by 2-keto-4-pentenoate hydratase: MCAN_35471.
  4-Hydroxy-2-oxopentanoate => Pyruvate + Acetaldehyde. Acetaldehyde + Pyruvate <=> 4-Hydroxy-2-oxopentanoate (R00750, EC 4.1.3.39). Catalysed by 4-hydroxy 2-oxovalerate aldolase: mhpE (MCAN_34851), MCAN_35451.
  Acetaldehyde <=> Acetyl-CoA. Acetaldehyde + CoA + NAD+ <=> Acetyl-CoA + NADH + H+ (R00228, EC 1.2.1.10). Catalysed by acetaldehyde dehydrogenase: MCAN_35461.
